One subsystem of EMBL GEMs Bacillus thermoamylovorans 1A1, a genome-scale metabolic model of Bacillus thermoamylovorans 1A1: 12 reactions and 3 genes.
The model file names no subsystems; reactions are grouped by the subsystem or pathway that their identifiers have in BiGG, VMH, KEGG or MetaCyc, so a group may be only a fragment of its pathway.

reaction | equation | compartment | EC | gene rule | PMID
3-methylbutanoic acid transport via diffusion (extracellular to periplasm) | 3-Methylbutanoic acid [extracellular space] <-> 3-Methylbutanoic acid [periplasm] | several | - | WP_034770455.1 or WP_051988973.1 | -
Arsenate transporter (extracellular to periplasm) | Arsenate [extracellular space] <-> Arsenate [periplasm] | several | - | WP_034770455.1 or WP_051988973.1 | -
Butanol transport via diffusion (extracellular to periplasm) | Butanol [extracellular space] <-> Butanol [periplasm] | several | - | WP_034770455.1 or WP_051988973.1 | -
Benzaldehyde transport via diffusion (Extra-organism to periplasm) | Benzaldehyde [periplasm] <-> Benzaldehyde [extracellular space] | several | - | WP_034770455.1 or WP_051988973.1 | -
Catechol transport via diffusion  extracellular to periplasm | Catechol [extracellular space] <-> Catechol [periplasm] | several | - | - | -
Fe-enterobactin transport via ton system (extracellular) | Fe-enterobactin [extracellular space] + H+ [periplasm] -> H+ [cytosol] + Fe-enterobactin [periplasm] | several | - | - | -
Guanine transport via diffusion (extracellular to periplasm) | Guanine [extracellular space] <-> Guanine [periplasm] | several | - | WP_034770455.1 or WP_051988973.1 | -
4-hydroxyphenylacetate transport via diffusion (extracellular to periplasm) | 4-Hydroxyphenylacetate [extracellular space] <-> 4-Hydroxyphenylacetate [periplasm] | several | - | WP_034768668.1 | -
Oxalate:Formate antiporter (extracellular to periplasm) | Oxalate [extracellular space] <-> Oxalate [periplasm] | several | - | WP_034770455.1 or WP_051988973.1 | -
Protoheme transport irreversible out via diffusion (periplasm to extracellular) | Protoheme [periplasm] -> Protoheme [extracellular space] | several | - | - | -
Toluene  outer membrane porin transport | Toluene [extracellular space] <-> Toluene [periplasm] | several | - | WP_034770455.1 or WP_051988973.1 | -
Tetradecenoate transport via facilitated irreversible diffusion (extracellular to periplasm) | Tetradecenoate (n-C14:1) [extracellular space] -> Tetradecenoate (n-C14:1) [periplasm] | several | - | - | -

Genes: WP_034770455.1, WP_051988973.1, WP_034768668.1

Subsystem: Transport, Outer Membrane